486698.10 (emmamglass/ProbioticsAndWomensHealth): Phenylalanine, tyrosine and tryptophan biosynthesis
Organism: Mycobacterium riyadhense
17 reactions and 23 genes.
The model file names no subsystems; reactions are grouped by the subsystem or pathway that their identifiers have in BiGG, VMH, KEGG or MetaCyc, so a group may be only a fragment of its pathway.
Identifiers like mce:MCAN_25801 are KEGG genes, often of other species, which seem to stand in for this genome's matching genes.

- Shikimate + ATP <-> 3-phosphoshikimate + ADP + H+ in the cytosol. ATP:shikimate 3-phosphotransferase (EC 2.7.1.71), encoded by mce:MCAN_25801 or mii:BTJ40_14585.
- Phosphoenolpyruvate + 3-phosphoshikimate -> Phosphate + 5-O--1-Carboxyvinyl-3-phosphoshikimate in the cytosol. 3-Phosphoshikimate 1-Carboxyvinyltransferase (EC 2.5.1.19), encoded by mcz:BN45_60257.
- 5-O--1-Carboxyvinyl-3-phosphoshikimate -> Phosphate + Chorismate in the cytosol. Chorismate Synthase (EC 4.2.3.5), encoded by mce:MCAN_25811.
- L-Glutamine + Chorismate -> Pyruvate + L-Glutamate + H+ + Anthranilate in the cytosol. ANS (EC 4.1.3.27), encoded by sen:SACE_5354 or mcv:BN43_30724.
- Anthranilate + PRPP -> N-5-phosphoribosyl-anthranilate + PPi + H+ in the cytosol. ANPRT (EC 2.4.2.18), encoded by daa:AKL17_1428 or mhad:B586_10205.
- NH3 + Chorismate -> H2O + Pyruvate + H+ + Anthranilate in the cytosol. Chorismate Pyruvate-Lyase (Amino-Accepting; Anthranilate-Forming) (EC 4.1.3.27), encoded by sen:SACE_5354 or mcv:BN43_30724.
- Chorismate -> Prephenate in the cytosol. Chorismate Mutase (EC 5.4.99.5), encoded by mmal:CKJ54_04660.
- Prephenate + H+ -> H2O + CO2 + Phenylpyruvate in the cytosol. Prephenate Dehydratase (EC 4.2.1.51, 4.2.1.91), encoded by dts:BI380_21050 or alq:C7Y71_000395 or mhad:B586_02920 or cun:Cul210932_2191.
- NAD + Prephenate -> NADH + CO2 + p-hydroxyphenylpyruvate in the cytosol. Prephenate Dehydrogenase (EC 1.3.1.12), encoded by mkn:MKAN_13840.
- Phosphoenolpyruvate + D-Erythrose4-phosphate + H2O -> DAHP + Phosphate in the cytosol. Dahpsyn-Rxn.N (EC 2.5.1.54, 4.1.2.15), encoded by sacg:FDZ84_20980 or mshg:MSG_03069.
- DAHP -> 5-Dehydroquinate + Phosphate in the cytosol. 3-Dehydroquinate-Synthase-Rxn.D (EC 4.2.3.4), encoded by mce:MCAN_25791 or mii:BTJ40_14585.
- 5-Dehydroquinate <-> 3-Dehydroshikimate + H2O in the cytosol. 3-DEHYDROQUINATE-DEHYDRATASE-RXN (EC 4.2.1.10), encoded by mcz:BN45_50924.
- NADP + Shikimate <-> NADPH + H+ + 3-Dehydroshikimate in the cytosol. Shikimate 5-Dehydrogenase (EC 1.1.1.25, 1.1.1.282), encoded by mtu:Rv2552c or ptp:RCA23_c30470.
- Pretyrosine + H+ -> H2O + CO2 + L-Phenylalanine in the cytosol. L-Arogenate hydro-lyase (decarboxylating) (EC 4.2.1.51, 4.2.1.91), encoded by dts:BI380_21050 or alq:C7Y71_000395 or mhad:B586_02920 or cun:Cul210932_2191.
- 1-(2-carboxyphenylamino)-1-deoxyribulose 5-phosphate + H+ -> H2O + CO2 + Indoleglycerol phosphate in the cytosol. 1-(2-Carboxyphenylamino)-1-deoxy-D-ribulose-5-phosphate (EC 4.1.1.48), encoded by mkn:MKAN_27920.
- Indoleglycerol phosphate <-> indol + Glyceraldehyde3-phosphate in the cytosol. (1S,2R)-1-C-(Indol-3-Yl)Glycerol 3-Phosphate D-Glyceraldehyde-3-Phosphate-Lyase (EC 4.1.2.8, 4.2.1.20), encoded by mmi:MMAR_2415 or mul:MUL_1592.
- L-Serine + indol -> L-Tryptophan + H2O in the cytosol. L-Serine hydro-lyase (adding indoleglycerol-phosphate) (EC 4.2.1.122, 4.2.1.20), encoded by mmi:MMAR_2415 or mul:MUL_1592.